AGORA2 Streptococcus pneumoniae G54: CoA synthesis
Organism: Streptococcus pneumoniae G54
11 reactions and 10 genes.

1. acyl-carrier protein synthase (ACPS1), EC 2.7.8.7
   apoprotein + Coenzyme A → acyl carrier protein + proton + adenosine 3,5-bismonophosphate(4-)  (cytosol)
   Genes: g.1878.peg.408

2. Pantothenate Kinase (PNTK), EC 2.7.1.33
   ATP + (R)-Pantothenate → D-4-Phosphopantothenate + ADP + proton  (cytosol)
   Genes: 512566.5.811_7.peg

3. Phosphopantothenate-Cysteine Ligase (PPNCL3), EC 6.3.2.-, 6.3.2.5
   D-4-Phosphopantothenate + ATP + L-cysteine → N-((R)-4-Phosphopantothenoyl)-L-cysteine + AMP + proton + Diphosphate  (cytosol)
   Genes: 512566.5.peg.1184

4. Phosphopantothenoylcysteine Decarboxylase (PPCDC), EC 4.1.1.36
   N-((R)-4-Phosphopantothenoyl)-L-cysteine + proton → Carbon dioxide + Pantetheine 4-phosphate  (cytosol)
   Genes: 512566.5.1185.peg

5. Phosphopantetheine Adenylyltransferase (Ec 2.7.7.3) (PTPAT)
   ATP + proton + Pantetheine 4-phosphate → Dephospho-CoA + Diphosphate  (cytosol)
   Genes: 512566.5.1940_15.peg or 512566.5.1941_15.peg

6. Dephospho Coenzyme A Kinase (DPCOAK), EC 2.7.1.24
   ATP + Dephospho-CoA → ADP + Coenzyme A + proton  (cytosol)
   Genes: 512566.5.947_12.peg

7. ATP:Pantothenate 4-Phosphotransferase (r0578), EC 2.7.1.33
   ATP + pantetheine ⇌ ADP + proton + Pantetheine 4-phosphate  (cytosol)
   Genes: 512566.5.811_7.peg

8. (R)-4-Phosphopantothenate:L-Cysteine Ligase Ec:6.3.2.5 (r0671)
   D-4-Phosphopantothenate + CTP + L-cysteine → N-((R)-4-Phosphopantothenoyl)-L-cysteine + CMP + proton + Diphosphate  (cytosol)
   Genes: 512566.5.1184.peg

9. 2 dehydropantoate formaldehyde lyase 3 methyl 2 oxobutanoate forming (2DHPL)
   2-Dehydropantoate ⇌ 3-methyl-2-oxobutanoate + formaldehyde  (cytosol)
   Genes: g.1878.peg.1944

10. 3-methyl-2-oxobutanoate hydroxymethyltransferase (MOHMT), EC 2.1.2.11
   3-methyl-2-oxobutanoate + Water + 5,10-Methylenetetrahydrofolate → 2-Dehydropantoate + 5,6,7,8-Tetrahydrofolate  (cytosol)
   Genes: g.1878.peg.1944

11. 2 dehydropantoate 2 reductase (DPRr), EC 1.1.1.169
   2-Dehydropantoate + proton + Nicotinamide adenine dinucleotide phosphate - reduced ⇌ Nicotinamide adenine dinucleotide phosphate + (R)-Pantoate  (cytosol)
   Genes: g.1878.peg.1357

Genes: g.1878.peg.1944, g.1878.peg.408, 512566.5.947_12.peg, g.1878.peg.1357, 512566.5.811_7.peg, 512566.5.1185.peg, 512566.5.peg.1184, 512566.5.1940_15.peg, 512566.5.1941_15.peg, 512566.5.1184.peg